Glycerolipid metabolism in Bifidobacteriaceae bacterium NR044
Subsystem of 2676752.3 (emmamglass/bacterialvaginosis_interactions), a genome-scale metabolic model of Bifidobacteriaceae bacterium NR044. It holds 5 reactions and 7 genes.
The model file names no subsystems; reactions are grouped by the subsystem or pathway that their identifiers have in BiGG, VMH, KEGG or MetaCyc, so a group may be only a fragment of its pathway.
Identifiers like gva:HMPREF0424_0678 are KEGG genes, often of other species, which seem to stand in for this genome's matching genes.

reaction | equation | compartment | EC | gene rule | PMID
Sn-Glycerol-3-Phosphate Phosphohydrolase | Glycerol-3-phosphate + H2O -> Glycerol + Phosphate | cytosol | 3.1.3.21 | gva:HMPREF0424_0678 or gom:D7316_01316 | -
Phosphatidylglycerol:Membrane-Derived-Oligosaccharide-D-Glucose Glycerophosphotransferase | Diglucosyl-diacylglycerol + Phosphatidylglycerol <-> Glycerophosphoglycoglycerolipid + 1,2-Diacyl-sn-glycerol | cytosol | 2.7.8.20 | ctc:CTC_01943 | -
ATP:1,2-diacylglycerol 3-phosphotransferase | 1,2-Diacyl-sn-glycerol + ATP <-> 1,2-diacyl-sn-glycerol 3-phosphate + ADP + H+ | cytosol | 2.7.1.107 | apr:Apre_0330 or bado:BBMN23_0398 | -
UDPglucose:1,2-diacylglycerol 3-D-glucosyltransferase | UDP-glucose + 1,2-Diacyl-sn-glycerol <-> Glcbeta1->3acyl2Gro + UDP | cytosol | 2.4.1.157, 2.4.1.336 | gva:HMPREF0424_1138 | -
Acyl-Coa:1,2-Diacyl-Sn-Glycerol O-Acyltransferase | Triglyceride + CoA <-> Acyl-CoA + 1,2-Diacyl-sn-glycerol | cytosol | 2.3.1.20 | ccn:H924_12100 | -